Oscillatoria-nigro-viridis (paromita98/RECONSTRUCTION-OF-GENOME-SCALE-METABOLIC-MODEL): L-tryptophan degradation X (mammalian, via tryptamine)
Organism: an organism or community that the file does not name
42 reactions and 5 genes.

- H2O + NADP + 2,5-Dioxopentanoate ⇌ 2 H+ + 2-Oxoglutarate + NADPH in the cytosol. 2,5-dioxopentanoate:NADP+ 5-oxidoreductase (EC 1.2.1.3, 1.1.1.70), encoded by NC_019729_1_3263747_3262245 or NC_019729_1_6496397_6495135 or NC_019729_1_976207_977715.
- H2O + NAD + Acetaldehyde → 2 H+ + NADH + Acetate in the cytosol. Acetaldehyde:NAD+ oxidoreductase (EC 1.2.1.3, 1.1.1.70), encoded by NC_019729_1_3263747_3262245 or NC_019729_1_6496397_6495135 or NC_019729_1_976207_977715.
- 2 H+ + NADH + beta-Alanine ⇌ H2O + NAD + 3-Aminopropanal in the cytosol. 3-aminopropanal:NAD+ oxidoreductase (EC 1.2.1.3, 1.1.1.70), encoded by NC_019729_1_3263747_3262245 or NC_019729_1_6496397_6495135 or NC_019729_1_976207_977715.
- H2O + NAD + D-Glyceraldehyde → 2 H+ + NADH + Glycerate in the cytosol. D-Glyceraldehyde:NAD+ oxidoreductase (EC 1.2.1.3, 1.1.1.70), encoded by NC_019729_1_3263747_3262245 or NC_019729_1_6496397_6495135 or NC_019729_1_976207_977715.
- H2O + NADP + 4-Aminobutanal → 2 H+ + NADPH + GABA in the cytosol. 4-Aminobutyraldehyde:NAD+ oxidoreductase (EC 1.2.1.3, 1.1.1.70), encoded by NC_019729_1_3263747_3262245 or NC_019729_1_6496397_6495135 or NC_019729_1_976207_977715.
- H2O + O2 + Tryptamine → NH3 + H2O2 + Indoleacetaldehyde in the cytosol. Tryptamine:oxygen oxidoreductase(deaminating)(flavin-containing) (EC 1.4.3.4, 1.4.3.9), no gene assigned.
- H2O + NAD + Indoleacetaldehyde ⇌ 2 H+ + NADH + Indoleacetate in the cytosol. Indole-3-acetaldehyde:NAD+ oxidoreductase (EC 1.2.1.3, 1.1.1.70), encoded by NC_019729_1_3263747_3262245 or NC_019729_1_6496397_6495135 or NC_019729_1_976207_977715.
- NADP + Tryptophol ⇌ H+ + NADPH + Indoleacetaldehyde in the cytosol. indole-3-ethanol:NADP+ oxidoreductase (EC 1.1.1.2), encoded by NC_019729_1_1984185_1985189.
- H2O + O2 + Tyramine → NH3 + H2O2 + 4-Hydroxyphenylacetaldehyde in the cytosol. Tyramine:oxygen oxidoreductase(deaminating)(flavin-containing) (EC 1.4.3.4, 1.4.3.9), no gene assigned.
- H2O + O2 + Aminoacetone → NH3 + H2O2 + 2-Oxopropanal in the cytosol. Aminoacetone:oxygen oxidoreductase(deaminating)(flavin-containing) (EC 1.4.3.4, 1.4.3.9), no gene assigned.
- H2O + O2 + Arterenol → NH3 + H2O2 + 3,4-Dihydroxymandelaldehyde in the cytosol. 4-[(1R)-2-Amino-1-hydroxyethyl]-1,2-benzenediol:oxygen oxidoreductase(deaminating)(flavin-containing) (EC 1.4.3.4, 1.4.3.9), no gene assigned.
- H2O + NAD + 3,4-Dihydroxymandelaldehyde ⇌ 2 H+ + NADH + Dihydroxymandelic acid in the cytosol. 3,4-Dihydroxymandelaldehyde:NAD+ oxidoreductase (EC 1.2.1.3, 1.1.1.70), encoded by NC_019729_1_3263747_3262245 or NC_019729_1_6496397_6495135 or NC_019729_1_976207_977715.
- H2O + NAD + 4-Aminobutanal → 2 H+ + NADH + GABA in the cytosol. 4-aminobutanal:NAD+ 1-oxidoreductase (EC 1.2.1.3, 1.1.1.70), encoded by NC_019729_1_3263747_3262245 or NC_019729_1_6496397_6495135 or NC_019729_1_976207_977715.
- H2O + O2 + Phenethylamine → NH3 + H2O2 + alpha-Tolualdehyde in the cytosol. Phenethylamine:oxygen oxidoreductase (deaminating) (EC 1.4.3.4, 1.4.3.9), no gene assigned.
- H2O + O2 + Serotonin → NH3 + H2O2 + 5-Hydroxyindoleacetaldehyde in the cytosol. 5-Hydroxytryptamine:oxygen oxidoreductase(deaminating)(flavin-containing) (EC 1.4.3.4, 1.4.3.9), no gene assigned.
- H2O + NAD + 5-Hydroxyindoleacetaldehyde ⇌ 2 H+ + NADH + 5-Hydroxyindoleacetate in the cytosol. 5-Hydroxyindoleacetaldehyde:NAD+ oxidoreductase (EC 1.2.1.3, 1.1.1.70), encoded by NC_019729_1_3263747_3262245 or NC_019729_1_6496397_6495135 or NC_019729_1_976207_977715.
- H2O + O2 + L-Adrenaline → H2O2 + 3,4-Dihydroxymandelaldehyde + Methanamine in the cytosol. 4-[(1R)-1-Hydroxy-2-(methylamino)ethyl]-1,2-benzenediol:oxygen oxidoreductase(deaminating)(flavin-containing) (EC 1.4.3.4, 1.4.3.9), no gene assigned.
- H2O + NAD + 2-Propyn-1-al ⇌ 2 H+ + NADH + Propynoate in the cytosol. 2-Propyn-1-al:NAD+ oxidoreductase (EC 1.2.1.3, 1.1.1.70), encoded by NC_019729_1_3263747_3262245 or NC_019729_1_6496397_6495135 or NC_019729_1_976207_977715.
- 2 H2O + NAD + Glucurone → 3 H+ + NADH + D-Glucarate in the cytosol. D-Glucuronolactone:NAD+ oxidoreductase (EC 1.2.1.3, 1.1.1.70), encoded by NC_019729_1_3263747_3262245 or NC_019729_1_6496397_6495135 or NC_019729_1_976207_977715.
- H2O + NAD + 4-Trimethylammoniobutanal ⇌ 2 H+ + NADH + gamma-butyrobetaine in the cytosol. 4-Trimethylammoniobutanal:NAD+ 1-oxidoreductase (EC 1.2.1.47), encoded by NC_019729_1_3263747_3262245 or NC_019729_1_6496397_6495135 or NC_019729_1_976207_977715.
- H2O + NAD + 3-Oxo-2-methylpropanoate ⇌ 2 H+ + NADH + Methylmalonate in the cytosol. (S)-Methylmalonate semialdehyde:NAD+ oxidoreductase (EC 1.2.1.3, 1.1.1.70), encoded by NC_019729_1_3263747_3262245 or NC_019729_1_6496397_6495135 or NC_019729_1_976207_977715.
- H2O + O2 + N-Acetylputrescine → NH3 + H2O2 + N4-Acetylaminobutanal in the cytosol. N-Acetylputrescine:oxygen oxidoreductase(deaminating)(flavin-containing) (EC 1.4.3.4, 1.4.3.9), no gene assigned.
- H2O + NAD + N4-Acetylaminobutanal ⇌ 2 H+ + NADH + 4-Acetamidobutanoate in the cytosol. N4-Acetylaminobutanal:NAD+ oxidoreductase (EC 1.2.1.3, 1.1.1.70), encoded by NC_019729_1_3263747_3262245 or NC_019729_1_6496397_6495135 or NC_019729_1_976207_977715.
- H2O + NAD + Imidazole acetaldehyde ⇌ 2 H+ + NADH + 4-Imidazoleacetate in the cytosol. Imidazole acetaldehyde:NAD+ oxidoreductase (EC 1.2.1.3, 1.1.1.70), encoded by NC_019729_1_3263747_3262245 or NC_019729_1_6496397_6495135 or NC_019729_1_976207_977715.
- H2O + O2 + Dopamine → NH3 + H2O2 + Protocatechuatealdehyde in the cytosol. 4-(2-Aminoethyl)-1,2-benzenediol:oxygen oxidoreductase(deaminating)(flavin-containing) (EC 1.4.3.4, 1.4.3.9), no gene assigned.
- H2O + NAD + Protocatechuatealdehyde ⇌ 2 H+ + NADH + Homoprotocatechuate in the cytosol. 3,4-Dihydroxyphenylacetaldehyde:NAD+ oxidoreductase (EC 1.2.1.3, 1.1.1.70), encoded by NC_019729_1_3263756_3262269 or NC_019729_1_6496397_6495135 or NC_019729_1_976207_977715.
- H2O + NAD + 3alpha,7alpha-Dihydroxy-5beta-cholestan-26-al ⇌ 2 H+ + NADH + 3alpha,7alpha-Dihydroxy-5beta-cholestanate in the cytosol. 3alpha,7alpha-Dihydroxy-5beta-cholestan-26-al:NAD+ oxidoreductase (EC 1.2.1.3, 1.1.1.70), encoded by NC_019729_1_3263747_3262245 or NC_019729_1_6496397_6495135 or NC_019729_1_976207_977715.
- H2O + O2 + 3-Methylhistamine → NH3 + H2O2 + Methylimidazoleacetaldehyde in the cytosol. N-Methylhistamine:oxygen oxidoreductase (deaminating) (copper-containing) (EC 1.4.3.4, 1.4.3.9), no gene assigned.
- H2O + O2 + 3-Methoxytyramine → NH3 + H2O2 + 3-Methoxy-4-hydroxyphenylacetaldehyde in the cytosol. 3-Methoxytyramine:oxygen oxidoreductase (deaminating) (copper-containing) (EC 1.4.3.4, 1.4.3.9), no gene assigned.
- H2O + O2 + L-Normetanephrine → NH3 + H2O2 + 3-Methoxy-4-hydroxyphenylglycolaldehyde in the cytosol. L-Normetanephrine:oxygen oxidoreductase (deaminating) (copper-containing) (EC 1.4.3.4, 1.4.3.9), no gene assigned.
- H2O + NAD + 3-Methoxy-4-hydroxyphenylglycolaldehyde ⇌ 2 H+ + NADH + Vanillylmandelic acid in the cytosol. 3-Methoxy-4-hydroxyphenylglycolaldehyde:NAD+ oxidoreductase (EC 1.2.1.3, 1.1.1.70), encoded by NC_019729_1_3263747_3262245 or NC_019729_1_6496397_6495135 or NC_019729_1_976207_977715.
- H2O + O2 + L-Metanephrine → H2O2 + Methanamine + 3-Methoxy-4-hydroxyphenylglycolaldehyde in the cytosol. L-Metanephrine:oxygen oxidoreductase (deaminating) (flavin-containing) (EC 1.4.3.4, 1.4.3.9), no gene assigned.
- O2 + 3-Hydroxykynurenamine → NH3 + H2O2 + Quinoline-4,8-diol in the cytosol. 3-Hydroxykynurenamine:oxygen oxidoreductase(deaminating)(flavin-containing) (EC 1.4.3.4, 1.4.3.9), no gene assigned.
- O2 + 5-Hydroxykynurenamine → NH3 + H2O2 + Quinoline-4,6-diol in the cytosol. 5-Hydroxykynurenamine:oxygen oxidoreductase(deaminating)(flavin-containing) (EC 1.4.3.4, 1.4.3.9), no gene assigned.
- H2O + NAD + 2-Chloroethanal ⇌ 2 H+ + NADH + Chloroacetic acid in the cytosol. Chloroacetaldehyde:NAD+ oxidoreductase (EC 1.2.1.3, 1.1.1.70), encoded by NC_019729_1_3263747_3262245 or NC_019729_1_6496397_6495135 or NC_019729_1_976207_977715.
- H2O + NAD + Perillaldehyde ⇌ 2 H+ + NADH + Perillic acid in the cytosol. Aldehyde:NAD+ oxidoreductase (EC 1.2.1.3, 1.1.1.70), encoded by NC_019729_1_3263747_3262245 or NC_019729_1_6496397_6495135 or NC_019729_1_976207_977715.
- H2O + NAD + octanal ⇌ 2 H+ + NADH + octanoate in the cytosol. 1-octanal dehydrogenase (NAD+) (EC 1.2.1.3, 1.1.1.70), encoded by NC_019729_1_3263747_3262245 or NC_019729_1_6496397_6495135 or NC_019729_1_976207_977715.
- H2O + NAD + 1-Octanal ⇌ 2 H+ + NADH + octanoate in the cytosol. fatty aldehyde dehydrogenase (EC 1.2.1.3, 1.1.1.70), encoded by NC_019729_1_3263747_3262245 or NC_019729_1_6496397_6495135 or NC_019729_1_976207_977715.
- H2O + O2 + Didemethylcitalopram → NH3 + H2O2 + Citalopram aldehyde in the cytosol. didemethylcitalopram:oxygen oxidoreductase(deaminating)(flavin-containing) (EC 1.4.3.4, 1.4.3.9), no gene assigned.
- H2O + O2 + Citalopram → H2O2 + Citalopram aldehyde + (CH3)2NH in the cytosol. Citalopram:oxygen oxidoreductase(deaminating)(flavin-containing) (EC 1.4.3.4, 1.4.3.9), no gene assigned.
- H2O + O2 + Demethylcitalopram → H2O2 + Methanamine + Citalopram aldehyde in the cytosol. Demethylcitalopram:oxygen oxidoreductase(deaminating)(flavin-containing) (EC 1.4.3.4, 1.4.3.9), no gene assigned.
- H2O + NAD + 3-Butyn-1-al ⇌ 2 H+ + NADH + 3-Butynoate in the cytosol. 3-Butyn-1-al:NAD+ oxidoreductase (EC 1.2.1.3, 1.1.1.70), encoded by NC_019729_1_3263747_3262245 or NC_019729_1_6496397_6495135 or NC_019729_1_976207_977715.